Naphthalene degradation - Brachyspira pilosicoli B2904
KEGG pathway bpj00626
Organism: Brachyspira pilosicoli B2904 (Prokaryotes > Bacteria > Spirochaetota > Brachyspira)
Derived from the reference map by orthology, which does not show that the pathway is active here.
Class: Metabolism > Xenobiotics biodegradation and metabolism

[Reactions]
- 1-Hydroxymethylnaphthalene => 1-Naphthaldehyde. 1-Hydroxymethylnaphthalene + NAD+ <=> 1-Naphthaldehyde + NADH + H+ (R06917, EC 1.1.1.1). Catalysed by acetaldehyde dehydrogenase / alcohol dehydrogenase: B2904_orf2245.
- (2-Naphthyl)methanol => 2-Naphthaldehyde. (2-Naphthyl)methanol + NAD+ <=> 2-Naphthaldehyde + NADH + H+ (R06927, EC 1.1.1.1). Catalysed by acetaldehyde dehydrogenase / alcohol dehydrogenase: B2904_orf2245.
